A KEGG organism pathway
Organism: Amphiprion ocellaris (clown anemonefish) (Eukaryotes > Animals > Fishes > other Teleostei) (part 6 of 14)
The steps and any description are KEGG's general ones. This genome's genes are matched to them by orthology.

Reaction sequence 91 (genes listed for only part of it):
6. 3alpha,7alpha,12alpha-Trihydroxy-5beta-cholestane <=> 3alpha,7alpha,12alpha,26-Tetrahydroxy-5beta-cholestane. 3alpha,7alpha,12alpha-Trihydroxy-5beta-cholestane + Oxygen + 2 H+ + 2 Reduced adrenal ferredoxin <=> 3alpha,7alpha,12alpha,26-Tetrahydroxy-5beta-cholestane + H2O + 2 Oxidized adrenal ferredoxin (R04807, EC 1.14.15.15). Catalysed by cholestanetriol 26-monooxygenase: si:ch211-113j14.1 (111562629), 111568532, si:dkey-91i10.3 (111571431).
7. 3alpha,7alpha,12alpha,26-Tetrahydroxy-5beta-cholestane <=> 3alpha,7alpha,12alpha-Trihydroxy-5beta-cholestan-26-al (R08759, EC 1.14.15.15). Catalysed by cholestanetriol 26-monooxygenase: si:ch211-113j14.1, 111568532, si:dkey-91i10.3.
8. 3alpha,7alpha,12alpha-Trihydroxy-5beta-cholestan-26-al <=> 3alpha,7alpha,12alpha-Trihydroxy-5beta-cholestanoate. 3alpha,7alpha,12alpha-Trihydroxy-5beta-cholestan-26-al + Oxygen + 2 H+ + 2 Reduced adrenal ferredoxin <=> 3alpha,7alpha,12alpha-Trihydroxy-5beta-cholestanoate + H2O + 2 Oxidized adrenal ferredoxin (R08761, EC 1.14.15.15). Catalysed by cholestanetriol 26-monooxygenase: si:ch211-113j14.1, 111568532, si:dkey-91i10.3.
9. 3alpha,7alpha,12alpha-Trihydroxy-5beta-cholestanoate <=> (25R)-3alpha,7alpha,12alpha-Trihydroxy-5beta-cholestan-26-oyl-CoA. Reaction R08733. No gene is listed for this step.
10. (25R)-3alpha,7alpha,12alpha-Trihydroxy-5beta-cholestan-26-oyl-CoA <=> (25S)-3alpha,7alpha,12alpha-Trihydroxy-5beta-cholestan-26-oyl-CoA (R08734, EC 5.1.99.4). Catalysed by alpha-methylacyl-CoA racemase: amacr (111564846).
11. (25S)-3alpha,7alpha,12alpha-Trihydroxy-5beta-cholestan-26-oyl-CoA <=> (24E)-3alpha,7alpha,12alpha-Trihydroxy-5beta-cholest-24-enoyl-CoA. Reaction R08735. No gene is listed for this step.
12. (24E)-3alpha,7alpha,12alpha-Trihydroxy-5beta-cholest-24-enoyl-CoA <=> (24R,25R)-3alpha,7alpha,12alpha,24-Tetrahydroxy-5beta-cholestanoyl-CoA. (24R,25R)-3alpha,7alpha,12alpha,24-Tetrahydroxy-5beta-cholestanoyl-CoA <=> (24E)-3alpha,7alpha,12alpha-Trihydroxy-5beta-cholest-24-enoyl-CoA + H2O (R04813, EC 4.2.1.107). Catalysed by (3R)-3-hydroxyacyl-CoA dehydrogenase / 3a,7a,12a-trihydroxy-5b-cholest-24-enoyl-CoA hydratase / enoyl-CoA hydratase 2: hsd17b4.
13. (24R,25R)-3alpha,7alpha,12alpha,24-Tetrahydroxy-5beta-cholestanoyl-CoA <=> 3alpha,7alpha,12alpha-Trihydroxy-5beta-24-oxocholestanoyl-CoA. (24R,25R)-3alpha,7alpha,12alpha,24-Tetrahydroxy-5beta-cholestanoyl-CoA + NAD+ <=> 3alpha,7alpha,12alpha-Trihydroxy-5beta-24-oxocholestanoyl-CoA + NADH + H+ (R04812, EC 1.1.1.-). Catalysed by (3R)-3-hydroxyacyl-CoA dehydrogenase / 3a,7a,12a-trihydroxy-5b-cholest-24-enoyl-CoA hydratase / enoyl-CoA hydratase 2: hsd17b4.
14. 3alpha,7alpha,12alpha-Trihydroxy-5beta-24-oxocholestanoyl-CoA <=> Choloyl-CoA. Propanoyl-CoA + Choloyl-CoA <=> CoA + 3alpha,7alpha,12alpha-Trihydroxy-5beta-24-oxocholestanoyl-CoA (R03719, EC 2.3.1.176). Catalysed by sterol carrier protein 2: scp2a.
15. Choloyl-CoA <=> Cholic acid. Choloyl-CoA + H2O <=> Cholic acid + CoA (R07296, EC 3.1.2.27). Catalysed by acyl-CoA thioesterase 8: acot8 (111562665).
16. From the product of step 2: 7alpha-Hydroxycholest-4-en-3-one <=> 7alpha-Hydroxy-5beta-cholestan-3-one. 7alpha-Hydroxy-5beta-cholestan-3-one + NADP+ <=> 7alpha-Hydroxycholest-4-en-3-one + NADPH + H+ (R04817, EC 1.3.1.3). Catalysed by 3-oxo-5-beta-steroid 4-dehydrogenase: 111573167, 111577765.
17. 7alpha-Hydroxy-5beta-cholestan-3-one <=> 3alpha,7alpha-Dihydroxy-5beta-cholestane. Reaction R04818 or R04819. No gene is listed for this step.
18. 3alpha,7alpha-Dihydroxy-5beta-cholestane <=> 3alpha,7alpha,26-Trihydroxy-5beta-cholestane. 3alpha,7alpha-Dihydroxy-5beta-cholestane + Oxygen + 2 H+ + 2 Reduced adrenal ferredoxin <=> 3alpha,7alpha,26-Trihydroxy-5beta-cholestane + H2O + 2 Oxidized adrenal ferredoxin (R04806, EC 1.14.15.15). Catalysed by cholestanetriol 26-monooxygenase: si:ch211-113j14.1, 111568532, si:dkey-91i10.3.
19. 3alpha,7alpha,26-Trihydroxy-5beta-cholestane <=> 3alpha,7alpha-Dihydroxy-5beta-cholestan-26-al (R08758, EC 1.14.15.15). Catalysed by cholestanetriol 26-monooxygenase: si:ch211-113j14.1, 111568532, si:dkey-91i10.3.
20. 3alpha,7alpha-Dihydroxy-5beta-cholestan-26-al <=> 3alpha,7alpha-Dihydroxy-5beta-cholestanate. 3alpha,7alpha-Dihydroxy-5beta-cholestan-26-al + Oxygen + 2 H+ + 2 Reduced adrenal ferredoxin <=> 3alpha,7alpha-Dihydroxy-5beta-cholestanate + H2O + 2 Oxidized adrenal ferredoxin (R08760, EC 1.14.15.15). Catalysed by cholestanetriol 26-monooxygenase: si:ch211-113j14.1, 111568532, si:dkey-91i10.3.
21. 3alpha,7alpha-Dihydroxy-5beta-cholestanate <=> (25R)-3alpha,7alpha-Dihydroxy-5beta-cholestanoyl-CoA. Reaction R08738. No gene is listed for this step.
22. (25R)-3alpha,7alpha-Dihydroxy-5beta-cholestanoyl-CoA <=> (25S)-3alpha,7alpha-Dihydroxy-5beta-cholestanoyl-CoA (R08739, EC 5.1.99.4). Catalysed by alpha-methylacyl-CoA racemase: amacr.
23. (25S)-3alpha,7alpha-Dihydroxy-5beta-cholestanoyl-CoA <=> (24E)-3alpha,7alpha-Dihydroxy-5beta-cholest-24-enoyl-CoA. Reaction R08740. No gene is listed for this step.
24. (24E)-3alpha,7alpha-Dihydroxy-5beta-cholest-24-enoyl-CoA <=> (24R,25R)-3alpha,7alpha,24-Trihydroxy-5beta-cholestanoyl-CoA. (24E)-3alpha,7alpha-Dihydroxy-5beta-cholest-24-enoyl-CoA + H2O <=> (24R,25R)-3alpha,7alpha,24-Trihydroxy-5beta-cholestanoyl-CoA (R04809, EC 4.2.1.107). Catalysed by (3R)-3-hydroxyacyl-CoA dehydrogenase / 3a,7a,12a-trihydroxy-5b-cholest-24-enoyl-CoA hydratase / enoyl-CoA hydratase 2: hsd17b4.
25. (24R,25R)-3alpha,7alpha,24-Trihydroxy-5beta-cholestanoyl-CoA <=> 3alpha,7alpha-Dihydroxy-5beta-24-oxocholestanoyl-CoA. (24R,25R)-3alpha,7alpha,24-Trihydroxy-5beta-cholestanoyl-CoA + NAD+ <=> 3alpha,7alpha-Dihydroxy-5beta-24-oxocholestanoyl-CoA + NADH + H+ (R04810, EC 1.1.1.-). Catalysed by (3R)-3-hydroxyacyl-CoA dehydrogenase / 3a,7a,12a-trihydroxy-5b-cholest-24-enoyl-CoA hydratase / enoyl-CoA hydratase 2: hsd17b4.
26. 3alpha,7alpha-Dihydroxy-5beta-24-oxocholestanoyl-CoA <=> Chenodeoxycholoyl-CoA. Propanoyl-CoA + Chenodeoxycholoyl-CoA <=> CoA + 3alpha,7alpha-Dihydroxy-5beta-24-oxocholestanoyl-CoA (R04811, EC 2.3.1.176). Catalysed by sterol carrier protein 2: scp2a.
27. Chenodeoxycholoyl-CoA <=> Chenodeoxycholate. Chenodeoxycholate + CoA <=> Chenodeoxycholoyl-CoA + H2O (R03974, EC 3.1.2.27). Catalysed by acyl-CoA thioesterase 8: acot8.

Reaction sequence 92 (genes listed for only part of it):
1. D-Ribulose 1,5-bisphosphate <=> 2-Phosphoglycolate + 3-Phospho-D-glycerate. Reaction R03140. No gene is listed for this step.
2. 2-Phosphoglycolate <=> Glycolate. 2-Phosphoglycolate + H2O <=> Glycolate + Orthophosphate (R01334, EC 3.1.3.18). Catalysed by phosphoglycolate phosphatase: pgp (111588431).
3. Glycolate + Oxygen <=> Glyoxylate + Hydrogen peroxide (R00475, EC 1.1.3.15). Catalysed by (S)-2-hydroxy-acid oxidase: hao2 (111570572), hao1 (111578286).
4. Hydrogen peroxide => Oxygen. 2 Hydrogen peroxide <=> Oxygen + 2 H2O (R00009, EC 1.11.1.6). Catalysed by catalase: cat (111578837).
5. From the product of step 3: Glyoxylate + L-Glutamate <=> 2-Oxoglutarate + Glycine. Glycine + 2-Oxoglutarate <=> Glyoxylate + L-Glutamate (R00372, EC 2.6.1.44). Catalysed by alanine-glyoxylate transaminase / (R)-3-amino-2-methylpropionate-pyruvate transaminase: agxt2 (111578671), 111587894; alanine-glyoxylate transaminase / serine-glyoxylate transaminase / serine-pyruvate transaminase: agxta (111565034), agxtb (111578809).
- Alternative to step 5: Glyoxylate <=> Glycine. L-Alanine + Glyoxylate <=> Pyruvate + Glycine (R00369, EC 2.6.1.44). Catalysed by alanine-glyoxylate transaminase / (R)-3-amino-2-methylpropionate-pyruvate transaminase: agxt2, 111587894; alanine-glyoxylate transaminase / serine-glyoxylate transaminase / serine-pyruvate transaminase: agxta, agxtb.
6. Glycine <=> L-Serine. Reaction R00945 (shmt1, shmt2, 111585303), as in step 1 of reaction sequence 37.
7. L-Serine + Glyoxylate <=> Hydroxypyruvate + Glycine (R00588, EC 2.6.1.45). Catalysed by alanine-glyoxylate transaminase / serine-glyoxylate transaminase / serine-pyruvate transaminase: agxta, agxtb.
8. Hydroxypyruvate <=> D-Glycerate. D-Glycerate + NAD+ <=> Hydroxypyruvate + NADH + H+ (R01388, EC 1.1.1.81). Catalysed by glyoxylate/hydroxypyruvate reductase: grhprb (111567851), grhpra (111572164). Alternatively: D-Glycerate + NADP+ <=> Hydroxypyruvate + NADPH + H+ (R01392, EC 1.1.1.79, 1.1.1.81). Catalysed by glyoxylate/hydroxypyruvate reductase: grhprb, grhpra.
9. D-Glycerate <=> 3-Phospho-D-glycerate. Reaction R01514. No gene is listed for this step.
10. From the product of step 7: Glycine <=> Ammonia. Reaction R01221 (gldc, dldh, amt, gcshb, 111582522), as in step 4 of reaction sequence 53.

Reaction sequence 93 (genes listed for only part of it):
1. GTP <=> Formamidopyrimidine nucleoside triphosphate. Reaction R00428 (111575113, gch2, gch1), as in step 1 of reaction sequence 31.
2. Formamidopyrimidine nucleoside triphosphate <=> 2,5-Diaminopyrimidine nucleoside triphosphate. Reaction R05046 (111575113, gch2, gch1), as in step 2 of reaction sequence 31.
3. 2,5-Diaminopyrimidine nucleoside triphosphate <=> 2,5-Diamino-6-(5'-triphosphoryl-3',4'-trihydroxy-2'-oxopentyl)-amino-4-oxopyrimidine. Reaction R05048 (111575113, gch2, gch1), as in step 3 of reaction sequence 31.
4. 2,5-Diamino-6-(5'-triphosphoryl-3',4'-trihydroxy-2'-oxopentyl)-amino-4-oxopyrimidine <=> 7,8-Dihydroneopterin 3'-triphosphate. Reaction R04639 (111575113, gch2, gch1), as in step 4 of reaction sequence 31.
5. 7,8-Dihydroneopterin 3'-triphosphate <=> Dihydroneopterin phosphate. Reaction R04638. No gene is listed for this step.
6. Dihydroneopterin phosphate <=> 7,8-Dihydroneopterin. Reaction R04621. No gene is listed for this step.
- Alternative to steps 5-6: 7,8-Dihydroneopterin 3'-triphosphate <=> 7,8-Dihydroneopterin. 7,8-Dihydroneopterin 3'-triphosphate + 3 H2O <=> 7,8-Dihydroneopterin + 3 Orthophosphate (R04620, EC 3.1.3.1). Catalysed by alkaline phosphatase: alpl (111568238), 111574891, alpi.1 (111574895), alp3 (111577115).
7. 7,8-Dihydroneopterin <=> 6-(Hydroxymethyl)-7,8-dihydropterin. Reaction R03504. No gene is listed for this step.
8. 6-(Hydroxymethyl)-7,8-dihydropterin <=> 6-Hydroxymethyl-7,8-dihydropterin diphosphate. Reaction R03503. No gene is listed for this step.
9. From the product of step 7: 6-(Hydroxymethyl)-7,8-dihydropterin <=> Dihydropteroate. Reaction R03066. No gene is listed for this step.
10. From the product of step 8: 6-Hydroxymethyl-7,8-dihydropterin diphosphate <=> Dihydropteroate. Reaction R03067. No gene is listed for this step.
11. Dihydropteroate <=> Dihydrofolate. ATP + Dihydropteroate + L-Glutamate <=> ADP + Orthophosphate + Dihydrofolate (R02237, EC 6.3.2.17). Catalysed by folylpolyglutamate synthase: fpgs (111572904).
12. Dihydrofolate <=> Tetrahydrofolate. Tetrahydrofolate + NAD+ <=> Dihydrofolate + NADH + H+ (R00936, EC 1.5.1.3). Catalysed by dihydrofolate reductase: zgc:153031 (111563371), dhfr (111570531). Alternatively: Tetrahydrofolate + NADP+ <=> Dihydrofolate + NADPH + H+ (R00939, EC 1.5.1.3). Catalysed by dihydrofolate reductase: zgc:153031, dhfr.

Reaction sequence 94 (genes listed for only part of it):
1. 1-Phosphatidyl-D-myo-inositol <=> (GlcNAc)1 (Ino-P)1. UDP-N-acetyl-D-glucosamine + 1-Phosphatidyl-D-myo-inositol <=> UDP + G00143 (R05916, EC 2.4.1.198). Catalysed by phosphatidylinositol N-acetylglucosaminyltransferase subunit A: piga (111568106); phosphatidylinositol N-acetylglucosaminyltransferase subunit H: pigh (111574219); phosphatidylinositol N-acetylglucosaminyltransferase subunit C: pigc (111577515); phosphatidylinositol N-acetylglucosaminyltransferase subunit Q: pigq (111582395); phosphatidylinositol N-acetylglucosaminyltransferase subunit P: pigp (111584640); dolichol phosphate-mannose biosynthesis regulatory protein: dpm2 (111572921); phosphatidylinositol N-acetylglucosaminyltransferase subunit Y: 111568448.
2. (GlcNAc)1 (Ino-P)1 <=> (GlcN)1 (Ino-P)1. G00143 + H2O <=> G00144 + Acetate (R05917, EC 3.5.1.89). Catalysed by N-acetylglucosaminylphosphatidylinositol deacetylase: pigl (111575189).
3. (GlcN)1 (Ino-P)1 <=> (GlcN)1 (Ino(acyl)-P)1. Reaction R05918. No gene is listed for this step.
4. (GlcN)1 (Ino(acyl)-P)1 <=> (GlcN)1 (Ino(acyl)-P)1 (Man)1. Dolichyl phosphate D-mannose + G00145 <=> Dolichyl phosphate + G00146 (R05919, EC 2.4.1.-). Catalysed by GPI mannosyltransferase 1 subunit M: pigm (111565417), 129348046; GPI mannosyltransferase 1 subunit X: pigx (111569621).
5. (GlcN)1 (Ino(acyl)-P)1 (Man)1 <=> (GlcN)1 (Ino(acyl)-P)1 (Man)2. G00146 + Dolichyl phosphate D-mannose <=> G13128 + Dolichyl phosphate (R12350, EC 2.4.1.-). Catalysed by GPI mannosyltransferase 2: pigv (111574022).
6. (GlcN)1 (Ino(acyl)-P)1 (Man)2 <=> (GlcN)1 (Ino(acyl)-P)1 (Man)2 (EtN)1 (P)1. G13128 + Phosphatidylethanolamine <=> G00148 + 1,2-Diacyl-sn-glycerol (R12351, EC 2.7.-.-). Catalysed by GPI ethanolamine phosphate transferase 1: pign (111565923).
7. (GlcN)1 (Ino(acyl)-P)1 (Man)2 (EtN)1 (P)1 <=> (GlcN)1 (Ino(acyl)-P)1 (Man)3 (EtN)1 (P)1. Dolichyl phosphate D-mannose + G00148 <=> Dolichyl phosphate + G00149 (R05922, EC 2.4.1.-). Catalysed by GPI mannosyltransferase 3: pigb (111577785).
8. (GlcN)1 (Ino(acyl)-P)1 (Man)3 (EtN)1 (P)1 <=> (GlcN)1 (Ino(acyl)-P)1 (Man)3 (EtN)2 (P)2. Phosphatidylethanolamine + G00149 <=> 1,2-Diacyl-sn-glycerol + G13044 (R08107, EC 2.7.-.-). Catalysed by GPI ethanolamine phosphate transferase 2/3 subunit F: pigf (111577907); GPI ethanolamine phosphate transferase 3 subunit O: pigo (111573551).
9. (GlcN)1 (Ino(acyl)-P)1 (Man)3 (EtN)2 (P)2 <=> (GlcN)1 (Ino(acyl)-P)1 (Man)3 (EtN)3 (P)3. Phosphatidylethanolamine + G13044 <=> 1,2-Diacyl-sn-glycerol + G13152 (R12702, EC 2.7.-.-). Catalysed by GPI ethanolamine phosphate transferase 2/3 subunit F: pigf; ethanolamine phosphate transferase 2 subunit G: pigg (111573068).

Reaction sequence 95:
1. L-Glutamine <=> Carbamoyl phosphate. 2 ATP + L-Glutamine + HCO3- + H2O <=> 2 ADP + Orthophosphate + L-Glutamate + Carbamoyl phosphate (R00575, EC 6.3.5.5). Catalysed by carbamoyl-phosphate synthase / aspartate carbamoyltransferase / dihydroorotase: cad (111565465).
2. Carbamoyl phosphate <=> N-Carbamoyl-L-aspartate. Carbamoyl phosphate + L-Aspartate <=> Orthophosphate + N-Carbamoyl-L-aspartate (R01397, EC 2.1.3.2). Catalysed by carbamoyl-phosphate synthase / aspartate carbamoyltransferase / dihydroorotase: cad.
3. N-Carbamoyl-L-aspartate <=> (S)-Dihydroorotate. (S)-Dihydroorotate + H2O <=> N-Carbamoyl-L-aspartate (R01993, EC 3.5.2.3). Catalysed by carbamoyl-phosphate synthase / aspartate carbamoyltransferase / dihydroorotase: cad.
4. (S)-Dihydroorotate <=> Orotate. (S)-Dihydroorotate + Quinone <=> Orotate + Hydroquinone (R01868, EC 1.3.5.2). Catalysed by dihydroorotate dehydrogenase: dhodh (111580059).
5. Orotate + 5-Phospho-alpha-D-ribose 1-diphosphate <=> Orotidine 5'-phosphate. Orotidine 5'-phosphate + Diphosphate <=> Orotate + 5-Phospho-alpha-D-ribose 1-diphosphate (R01870, EC 2.4.2.10). Catalysed by uridine monophosphate synthetase: umps (111578349).
6. Orotidine 5'-phosphate <=> UMP. Orotidine 5'-phosphate <=> UMP + CO2 (R00965, EC 4.1.1.23). Catalysed by uridine monophosphate synthetase: umps.

Reaction sequence 96 (genes listed for only part of it):
1. Propanoyl-CoA <=> Propenoyl-CoA. Electron-transferring flavoprotein + Propanoyl-CoA <=> Reduced electron-transferring flavoprotein + Propenoyl-CoA (R04432, EC 1.3.8.1). Catalysed by butyryl-CoA dehydrogenase: acads. Alternatively: Propanoyl-CoA + Oxygen <=> Propenoyl-CoA + Hydrogen peroxide (R12356, EC 1.3.3.6). Catalysed by acyl-CoA oxidase: acox3, acox1.
2. Propenoyl-CoA <=> 3-Hydroxypropionyl-CoA. 3-Hydroxypropionyl-CoA <=> Propenoyl-CoA + H2O (R03045, EC 4.2.1.17). Catalysed by enoyl-CoA hydratase: echs1; enoyl-CoA hydratase / 3-hydroxyacyl-CoA dehydrogenase / 3,2-trans-enoyl-CoA isomerase: ehhadh; enoyl-CoA hydratase / long-chain 3-hydroxyacyl-CoA dehydrogenase: hadhab, hadhaa.
3. 3-Hydroxypropionyl-CoA <=> 3-Hydroxypropanoate. 3-Hydroxypropanoate + CoA <=> 3-Hydroxypropionyl-CoA + H2O (R03158, EC 3.1.2.4). Catalysed by 3-hydroxyisobutyryl-CoA hydrolase: hibch (111582859).
4. 3-Hydroxypropanoate <=> 3-Oxopropanoate. Reaction R01608. No gene is listed for this step.
5. 3-Oxopropanoate <=> Acetyl-CoA. 3-Oxopropanoate + CoA + NAD+ <=> Acetyl-CoA + CO2 + NADH + H+ (R00705, EC 1.2.1.18, 1.2.1.27). Catalysed by malonate-semialdehyde dehydrogenase (acetylating) / methylmalonate-semialdehyde dehydrogenase: aldh6a1 (111583155), 111585849. Alternatively: 3-Oxopropanoate + CoA + NADP+ <=> Acetyl-CoA + CO2 + NADPH + H+ (R00706, EC 1.2.1.18). Catalysed by malonate-semialdehyde dehydrogenase (acetylating) / methylmalonate-semialdehyde dehydrogenase: aldh6a1, 111585849.

Reaction sequence 97 (genes listed for only part of it):
1. L-Glutamyl-tRNA(Glu) <=> (S)-4-Amino-5-oxopentanoate. Reaction R04109. No gene is listed for this step.
2. (S)-4-Amino-5-oxopentanoate <=> 5-Aminolevulinate. Reaction R02272. No gene is listed for this step.
3. 5-Aminolevulinate <=> Porphobilinogen. Reaction R00036 (alad), as in step 2 of reaction sequence 21.
4. Porphobilinogen <=> Hydroxymethylbilane. Reaction R00084 (111585446), as in step 3 of reaction sequence 21.
5. Hydroxymethylbilane <=> Uroporphyrinogen III. Reaction R03165 (uros), as in step 4 of reaction sequence 21.
6. Uroporphyrinogen III <=> Coproporphyrinogen III. Reaction R03197 (urod), as in step 5 of reaction sequence 21.
7. Coproporphyrinogen III <=> Coproporphyrin III. Coproporphyrinogen III + 3 Oxygen <=> Coproporphyrin III + 3 Hydrogen peroxide (R04178, EC 1.3.3.15). Catalysed by protoporphyrinogen/coproporphyrinogen III oxidase: ppox.
8. Coproporphyrin III <=> Fe-coproporphyrin III. Fe-coproporphyrin III + 2 H+ <=> Coproporphyrin III + Fe2+ (R11329, EC 4.99.1.9). Catalysed by protoporphyrin/coproporphyrin ferrochelatase: fech.
9. Fe-coproporphyrin III <=> Heme. Reaction R11522. No gene is listed for this step.

Reaction sequence 98 (genes listed for only part of it):
1. Pregnenolone <=> 17alpha-Hydroxypregnenolone. Reaction R03783 (cyp17a1, 111579695), as in step 1 of reaction sequence 28.
2. 17alpha-Hydroxypregnenolone <=> 17alpha-Hydroxyprogesterone. 17alpha-Hydroxypregnenolone + NAD+ <=> 17alpha-Hydroxyprogesterone + NADH + H+ (R03327, EC 1.1.1.145, 5.3.3.1). Catalysed by 3beta-hydroxy-Delta5-steroid dehydrogenase / steroid Delta-isomerase: hsd3b1.
3. 17alpha-Hydroxyprogesterone <=> 5alpha-Pregnan-17alpha-ol-3,20-dione. 5alpha-Pregnan-17alpha-ol-3,20-dione + NADP+ <=> 17alpha-Hydroxyprogesterone + NADPH + H+ (R13215, EC 1.3.1.22). Catalysed by 3-oxo-5-alpha-steroid 4-dehydrogenase 1: srd5a1.
4. 5alpha-Pregnan-17alpha-ol-3,20-dione <=> 5alpha-Pregnane-3alpha,17alpha-diol-20-one. Reaction R13216 or R13217. No gene is listed for this step.
5. 5alpha-Pregnane-3alpha,17alpha-diol-20-one <=> Androsterone. 5alpha-Pregnane-3alpha,17alpha-diol-20-one + [Reduced NADPH---hemoprotein reductase] + Oxygen <=> Androsterone + Acetate + [Oxidized NADPH---hemoprotein reductase] + H2O (R13218, EC 1.14.14.32). Catalysed by steroid 17alpha-monooxygenase / 17alpha-hydroxyprogesterone deacetylase: cyp17a1, 111579695.
6. Androsterone <=> Androstan-3alpha,17beta-diol. Androsterone + NADPH + H+ <=> Androstan-3alpha,17beta-diol + NADP+ (R13219, EC 1.1.1.64). Catalysed by testosterone 17beta-dehydrogenase (NADP+): hsd17b3.
7. Androstan-3alpha,17beta-diol <=> Dihydrotestosterone. Androstan-3alpha,17beta-diol + NAD+ <=> Dihydrotestosterone + NADH + H+ (R04330, EC 1.1.1.-). Catalysed by 11-cis-retinol dehydrogenase / 3alpha-hydroxysteroid dehydrogenase: rdh5 (111576058).

Reaction sequence 99 (genes listed for only part of it):
1. [Protein]-L-serine + UDP-N-acetyl-D-galactosamine <=> Tn antigen. UDP-N-acetyl-D-galactosamine + [Protein]-L-serine <=> UDP + Tn antigen (R05907, EC 2.4.1.41). Catalysed by polypeptide N-acetylgalactosaminyltransferase: galnt7 (111563848), 111564148, 111564149, 111568446, galnt9 (111569432), galnt2 (111570298), galnt11 (111570977), galnt1 (111571554), galnt13 (111573305), 111573307, galnt16 (111573536), galnt12 (111576340), galnt4 (111576345), galnt6 (111576525), galnt18b (111576887), galnt3 (111578252), 111579724, galnt14 (111583462), 111583864, 111584034, 111584904, galnt17 (111587806).
2. Tn antigen <=> Thomsen-Friedenreich antigen. UDP-D-galactose + Tn antigen <=> UDP + Thomsen-Friedenreich antigen (R05908, EC 2.4.1.122). Catalysed by glycoprotein-N-acetylgalactosamine 3-beta-galactosyltransferase: c1galt1lb (111566642), c1galt1a (111575167), c1galt1la (111587244); C1GALT1-specific chaperone 1: c1galt1c1 (111570112).
3. Thomsen-Friedenreich antigen <=> (Gal)1 (GalNAc)1 (GlcNAc)1 (Ser/Thr)1. UDP-N-acetyl-D-glucosamine + Thomsen-Friedenreich antigen <=> UDP + G00025 (R05912, EC 2.4.1.102). Catalysed by beta-1,3-galactosyl-O-glycosyl-glycoprotein beta-1,6-N-acetylglucosaminyltransferase: 111575565, 111576639; N-acetylglucosaminyltransferase 3, mucin type: gcnt3 (111575446); beta-1,6-N-acetylglucosaminyltransferase 4: 111575361, gcnt4a (111579321).
4. From the product of step 1: Tn antigen <=> (GalNAc)1 (GlcNAc)1 (Ser/Thr)1. Reaction R05909. No gene is listed for this step.
5. (GalNAc)1 (GlcNAc)1 (Ser/Thr)1 <=> (GalNAc)1 (GlcNAc)2 (Ser/Thr)1. UDP-N-acetyl-D-glucosamine + G00028 <=> UDP + G00029 (R05915, EC 2.4.1.148). Catalysed by N-acetylglucosaminyltransferase 3, mucin type: gcnt3.
6. From the product of step 1: Tn antigen <=> (GalNAc)1 (GlcNAc)1 (Ser/Thr)1. UDP-N-acetyl-D-glucosamine + Tn antigen <=> UDP + G00031 (R05910, EC 2.4.1.102). Catalysed by beta-1,3-galactosyl-O-glycosyl-glycoprotein beta-1,6-N-acetylglucosaminyltransferase: 111575565, 111576639.

Reaction sequence 100 (genes listed for only part of it):
1. L-Aspartate <=> Iminoaspartate. L-Aspartate + NAD+ <=> Iminoaspartate + NADH + H+ (R07410, EC 1.4.1.21). Catalysed by aspartate dehydrogenase: aspdh (111565340). Alternatively: L-Aspartate + NADP+ <=> Iminoaspartate + NADPH + H+ (R07407, EC 1.4.1.21). Catalysed by aspartate dehydrogenase: aspdh.
2. Iminoaspartate <=> Quinolinate. Reaction R04292. No gene is listed for this step.
3. Quinolinate <=> Nicotinate D-ribonucleotide. Reaction R03348 (111575057), as in step 7 of reaction sequence 22.
4. Nicotinate D-ribonucleotide <=> Deamino-NAD+. Reaction R03005 (nmnat1, nmnat3, nmnat2), as in step 8 of reaction sequence 22.
5. Deamino-NAD+ <=> NAD+. Reaction R00257 (nadsyn1), as in step 9 of reaction sequence 22.

Reaction sequence 101 (genes listed for only part of it):
1. Progesterone <=> 17alpha-Hydroxyprogesterone. Progesterone + [Reduced NADPH---hemoprotein reductase] + Oxygen <=> 17alpha-Hydroxyprogesterone + [Oxidized NADPH---hemoprotein reductase] + H2O (R02211, EC 1.14.14.19). Catalysed by steroid 17alpha-monooxygenase / 17alpha-hydroxyprogesterone deacetylase: cyp17a1, 111579695.
2. 17alpha-Hydroxyprogesterone <=> 11-Deoxycortisol. 17alpha-Hydroxyprogesterone + [Reduced NADPH---hemoprotein reductase] + Oxygen <=> 11-Deoxycortisol + [Oxidized NADPH---hemoprotein reductase] + H2O (R03326, EC 1.14.14.16). Catalysed by steroid 21-monooxygenase: cyp21a2 (111588846).
3. 11-Deoxycortisol <=> Cortisol. Reaction R02843. No gene is listed for this step.
4. Cortisol <=> Cortisone. Cortisol + NAD+ <=> Cortisone + NADH + H+ (R02834, EC 1.1.1.-). Catalysed by corticosteroid 11-beta-dehydrogenase isozyme 2: hsd11b2 (111567954). Alternatively: Cortisol + NADP+ <=> Cortisone + NADPH + H+ (R02836, EC 1.1.1.146). Catalysed by corticosteroid 11-beta-dehydrogenase isozyme 1: hsd11b1la (111578536).

Reaction sequence 102:
1. Octanoyl-[acp] <=> [Lipoyl-carrier protein E2]-N6-octanoyl-L-lysine. Octanoyl-[acp] + Lipoyl-carrier protein E2 <=> [Lipoyl-carrier protein E2]-N6-octanoyl-L-lysine + Acyl-carrier protein (R12427, EC 2.3.1.181). Catalysed by lipoyltransferase 1: lipt1.
2. [Lipoyl-carrier protein E2]-N6-octanoyl-L-lysine <=> Enzyme N6-(dihydrolipoyl)lysine. [Lipoyl-carrier protein E2]-N6-octanoyl-L-lysine + [Fe-S] cluster scaffold protein carrying a [4Fe-4S]2+ cluster + 2 S-Adenosyl-L-methionine + 2 Reduced [2Fe-2S] ferredoxin + 8 H+ <=> Enzyme N6-(dihydrolipoyl)lysine + [Fe-S] cluster scaffold protein + 2 Hydrogen sulfide + 4 Fe2+ + 2 L-Methionine + 2 5'-Deoxyadenosine + 2 Oxidized [2Fe-2S] ferredoxin (R12423, EC 2.8.1.8). Catalysed by lipoyl synthase: lias.
3. From the substrate of step 1: Octanoyl-[acp] <=> [Glycine cleavage system H]-N6-octanoyl-L-lysine. Reaction R12428 (lipt2), as in step 1 of reaction sequence 79.
4. [Glycine cleavage system H]-N6-octanoyl-L-lysine <=> Dihydrolipoylprotein. Reaction R12424 (lias), as in step 2 of reaction sequence 79.

Reaction sequence 103 (genes listed for only part of it):
1. Betaine <=> N,N-Dimethylglycine. Reaction R13016. No gene is listed for this step.
2. N,N-Dimethylglycine <=> Sarcosine. Reaction R01565 (dmgdh), as in step 2 of reaction sequence 80.
3. Sarcosine <=> Glycine. Sarcosine + H2O + Oxygen <=> Glycine + Formaldehyde + Hydrogen peroxide (R00610, EC 1.5.3.1). Catalysed by sarcosine oxidase / L-pipecolate oxidase: pipox (111572794).
4. Glycine <=> L-Serine. Reaction R00945 (shmt1, shmt2, 111585303), as in step 1 of reaction sequence 37.
5. L-Serine <=> Pyruvate. L-Serine <=> Pyruvate + Ammonia (R00220, EC 4.3.1.17, 4.3.1.19). Catalysed by threonine dehydratase: 111573990; L-serine/L-threonine ammonia-lyase: sds (111580376), sdsl (111581700).

Reaction sequence 104 (genes listed for only part of it):
1. L-Histidine <=> Urocanate. L-Histidine <=> Urocanate + Ammonia (R01168, EC 4.3.1.3). Catalysed by histidine ammonia-lyase: hal (111566792).
2. Urocanate <=> 4-Imidazolone-5-propanoate. 4-Imidazolone-5-propanoate <=> Urocanate + H2O (R02914, EC 4.2.1.49). Catalysed by urocanate hydratase: uroc1 (111587206).
3. 4-Imidazolone-5-propanoate <=> N-Formimino-L-glutamate. Reaction R02288. No gene is listed for this step.
4. N-Formimino-L-glutamate <=> N-Formyl-L-glutamate. Reaction R02286. No gene is listed for this step.
5. N-Formyl-L-glutamate <=> L-Glutamate. Reaction R00525. No gene is listed for this step.
- Alternative to steps 4-5: N-Formimino-L-glutamate <=> L-Glutamate. 5-Formiminotetrahydrofolate + L-Glutamate <=> Tetrahydrofolate + N-Formimino-L-glutamate (R02287, EC 2.1.2.5). Catalysed by glutamate formiminotransferase / formiminotetrahydrofolate cyclodeaminase: ftcd (111573008).

Reaction sequence 105 (genes listed for only part of it):
1. Phosphatidate <=> CDP-diacylglycerol. CTP + Phosphatidate <=> Diphosphate + CDP-diacylglycerol (R01799, EC 2.7.7.41). Catalysed by phosphatidate cytidylyltransferase: cds2 (111588231), cds1 (129349108).
2. CDP-diacylglycerol <=> Phosphatidylserine. Reaction R01800. No gene is listed for this step.
3. Phosphatidylserine <=> Phosphatidylethanolamine. Phosphatidylserine <=> Phosphatidylethanolamine + CO2 (R02055, EC 4.1.1.65). Catalysed by phosphatidylserine decarboxylase: pisd (111564355).

Reaction sequence 106 (genes listed for only part of it):
1. myo-Inositol <=> D-Glucuronate. myo-Inositol + Oxygen <=> D-Glucuronate + H2O (R01184, EC 1.13.99.1). Catalysed by inositol oxygenase: miox (111571947).
2. D-Glucuronate <=> D-Glucuronate 1-phosphate. ATP + D-Glucuronate <=> ADP + D-Glucuronate 1-phosphate (R01476, EC 2.7.1.43). Catalysed by glucuronokinase: gkup (111580897).
3. D-Glucuronate 1-phosphate <=> UDP-glucuronate. Reaction R01381. No gene is listed for this step.

Further reactions:
- Obtusifoliol <=> 4alpha-Methyl-5alpha-ergosta-8,14,24(28)-trien-3beta-ol. Obtusifoliol + 3 [Reduced NADPH---hemoprotein reductase] + 3 Oxygen <=> 4alpha-Methyl-5alpha-ergosta-8,14,24(28)-trien-3beta-ol + Formate + 3 [Oxidized NADPH---hemoprotein reductase] + 4 H2O (R05731, EC 1.14.14.154). Catalysed by sterol 14alpha-demethylase: 111565075, 129350737.
- 4alpha-Methyl-5alpha-ergosta-8,14,24(28)-trien-3beta-ol <=> 4alpha-Methylfecosterol. 4alpha-Methyl-5alpha-ergosta-8,14,24(28)-trien-3beta-ol + NADPH + H+ <=> 4alpha-Methylfecosterol + NADP+ (R07483, EC 1.3.1.70). Catalysed by Delta14-sterol reductase: tm7sf2.
- 4alpha-Methylfecosterol <=> 24-Methylenelophenol (R07484, EC 5.3.3.5). Catalysed by cholestenol Delta-isomerase: ebp.
- Delta7-Avenasterol <=> 5-Dehydroavenasterol. Delta7-Avenasterol + 2 Ferrocytochrome b5 + Oxygen + 2 H+ <=> 5-Dehydroavenasterol + 2 Ferricytochrome b5 + 2 H2O (R07486, EC 1.14.19.20). Catalysed by Delta7-sterol 5-desaturase: 111575129, 111576308.
- 5-Dehydroavenasterol <=> Isofucosterol (R07487, EC 1.3.1.21). Catalysed by 7-dehydrocholesterol reductase: dhcr7.
- Isofucosterol <=> beta-Sitosterol. Isofucosterol + NADPH + H+ <=> beta-Sitosterol + NADP+ (R07488, EC 1.3.1.-). Catalysed by Delta24-sterol reductase: dhcr24.
- Episterol <=> 5-Dehydroepisterol. Episterol + 2 Ferrocytochrome b5 + Oxygen + 2 H+ <=> 5-Dehydroepisterol + 2 Ferricytochrome b5 + 2 H2O (R07491, EC 1.14.19.20). Catalysed by Delta7-sterol 5-desaturase: 111575129, 111576308.

This pathway is Metabolic pathways - Amphiprion ocellaris (clown anemonefish).
KEGG pathway aoce01100
